Cardiolipin Biosynthesis CL(a-13:0/i-13:0/a-13:0/i-12:0) (SMP0045603, PW046509)

Organism: Homo sapiens
Category: Disease

Description:
Cardiolipin (CL) is an important component of the inner mitochondrial membrane where it constitutes about 20% of the total lipid composition. It is essential for the optimal function of numerous enzymes that are involved in mitochondrial energy metabolism. (Wikipedia) Cardiolipin biosynthesis occurs mainly in the mitochondria, but there also exists an alternative synthesis route for CDP-diacylglycerol that takes place in the endoplasmic reticulum. This second route may supplement this pathway. All membrane-localized enzymes are coloured dark green in the image. First, dihydroxyacetone phosphate (or glycerone phosphate) from glycolysis is used by the cytosolic enzyme glycerol-3-phosphate dehydrogenase [NAD(+)] to synthesize sn-glycerol 3-phosphate. Second, the mitochondrial outer membrane enzyme glycerol-3-phosphate acyltransferase esterifies an acyl-group to the sn-1 position of sn-glycerol 3-phosphate to form 1-acyl-sn-glycerol 3-phosphate (lysophosphatidic acid or LPA). Third, the enzyme 1-acyl-sn-glycerol-3-phosphate acyltransferase converts LPA into phosphatidic acid (PA or 1,2-diacyl-sn-glycerol 3-phosphate) by esterifying an acyl-group to the sn-2 position of the glycerol backbone. PA is then transferred to the inner mitochondrial membrane to continue cardiolipin synthesis. Fourth, magnesium-dependent phosphatidate cytidylyltransferase catalyzes the conversion of PA into CDP-diacylglycerol. Fifth, CDP-diacylglycerol--glycerol-3-phosphate 3-phosphatidyltransferase synthesizes phosphatidylglycerophosphate (PGP). Sixth, phosphatidylglycerophosphatase and protein-tyrosine phosphatase dephosphorylates PGP to form phosphatidylglycerol (PG). Last, cardiolipin synthase catalyzes the synthesis of cardiolipin by transferring a phosphatidyl group from a second CDP-diacylglycerol to PG. It requires a divalent metal cation cofactor. Newly synthesized cardiolipins undergo remodeling, a process carried out by the enzyme tafazzin. A mutated tafazzin gene disrupts this post-synthetic remodeling and causes Barth syndrome (BTHS), an X-linked human disease (PMID: 16973164). BTHS patients seem to lack acyl specificity and consequently, many potential cardiolipin species can exist (PMID: 16226238).

Proteins:
Phosphatidate cytidylyltransferase 2 (CDS2, O95674); Cardiolipin synthase (CRLS1, Q9UJA2); CDP-diacylglycerol--glycerol-3-phosphate 3-phosphatidyltransferase, mitochondrial (PGS1, Q32NB8); Glycerol-3-phosphate acyltransferase 1, mitochondrial (GPAM, Q9HCL2); Glycerol-3-phosphate dehydrogenase [NAD(+)], cytoplasmic (GPD1, P21695); Phosphatidylglycerophosphatase and protein-tyrosine phosphatase 1 (PTPMT1, Q8WUK0); 1-acyl-sn-glycerol-3-phosphate acyltransferase epsilon (AGPAT5, Q9NUQ2)

Metabolites:
Anteisotridecanoyl-CoA; CDP-DG(a-13:0/i-12:0); CDP-DG(a-13:0/i-13:0); CL(a-13:0/i-13:0/a-13:0/i-12:0); Coenzyme A; Cytidine monophosphate; Cytidine triphosphate; Dihydroxyacetone phosphate; Glycerol 3-phosphate; Hydrogen Ion; Isotridecanoyl-CoA; LPA(a-13:0/0:0); NAD; NADH; PA(a-13:0/i-13:0); PG(a-13:0/i-13:0); PGP(a-13:0/i-13:0); Phosphate; Pyrophosphate; Water

Reactions:
1. NADH + Dihydroxyacetone phosphate + Hydrogen Ion => NAD + Glycerol 3-phosphate; catalyst: Glycerol-3-phosphate dehydrogenase [NAD(+)], cytoplasmic (GPD1)
2. Anteisotridecanoyl-CoA + Glycerol 3-phosphate => Coenzyme A + LPA(a-13:0/0:0); catalyst: Glycerol-3-phosphate acyltransferase 1, mitochondrial (GPAM)
3. LPA(a-13:0/0:0) + Isotridecanoyl-CoA => Coenzyme A + PA(a-13:0/i-13:0); catalyst: 1-acyl-sn-glycerol-3-phosphate acyltransferase epsilon (AGPAT5)
4. Cytidine triphosphate + PA(a-13:0/i-13:0) => CDP-DG(a-13:0/i-13:0) + Pyrophosphate; catalyst: Phosphatidate cytidylyltransferase 2 (CDS2); EC 2.7.7.41
5. CDP-DG(a-13:0/i-13:0) + Glycerol 3-phosphate => Cytidine monophosphate + PGP(a-13:0/i-13:0); catalyst: CDP-diacylglycerol--glycerol-3-phosphate 3-phosphatidyltransferase, mitochondrial (PGS1); EC 2.7.8.5
6. PGP(a-13:0/i-13:0) + Water => PG(a-13:0/i-13:0) + Phosphate; catalyst: Phosphatidylglycerophosphatase and protein-tyrosine phosphatase 1 (PTPMT1)
7. CDP-DG(a-13:0/i-12:0) + PG(a-13:0/i-13:0) => CL(a-13:0/i-13:0/a-13:0/i-12:0) + Cytidine monophosphate; catalyst: Cardiolipin synthase (CRLS1)

Linked pathways:
Glycolysis via Dihydroxyacetone phosphate

References:
PMID 16678169, PMID 21173190, PMID 22409430, PMID 18238778, PMID 16460752, PMID 24549054, PMID 7772607, PMID 14702039, PMID 17974005